Alternate Carbon and Nitrogen source, Nucleotide Metabolism in an organism or community that the file does not name
Subsystem of BiGG (Jingyi-Cai/OptME), a genome-scale metabolic model of an organism or community that the file does not name. It holds 6 reactions.
The model file names no subsystems; reactions are grouped by the subsystem or pathway that their identifiers have in BiGG, VMH, KEGG or MetaCyc, so a group may be only a fragment of its pathway.

- 3-Ureidoisobutyrate + H2O + 2 H+ => L-3-Amino-isobutanoate + CO2 + Ammonium in the cytosol. Beta ureidopropionase, no gene assigned.
- H2O + O2 + Urate => 5-Hydroxyisourate + Hydrogen peroxide + H+ in the cytosol. Urate oxidase (EC 1.7.3.3), no gene assigned.
- 5-Hydroxyisourate + H2O => 5-Hydroxy-2-oxo-4-ureido-2,5-dihydro-1H-imidazole-5-carboxylate in the cytosol. Hydroxyisourate hydrolase (EC 3.5.2.17), no gene assigned.
- 5-Hydroxy-2-oxo-4-ureido-2,5-dihydro-1H-imidazole-5-carboxylate + H+ => Allantoin + CO2 in the cytosol. 2 oxo 4 hydroxy 4 carboxy 5 ureidoimidazoline decarboxylase  alltn R producing, no gene assigned.
- Allantoin (alltn__R_c) <=> Allantoin (alltn_c) in the cytosol. Allantoin racemase, no gene assigned.
- 5-Hydroxy-2-oxo-4-ureido-2,5-dihydro-1H-imidazole-5-carboxylate + H+ => Allantoin + CO2 in the cytosol. 5-Hydroxy-2-oxo-4-ureido-2,5-dihydro-1H-imidazole-5-carboxylate decarboxylase, spontaneous, no gene assigned.